lipoate biosynthesis and incorporation (yeast) in Opitutus sp. GAS368
Subsystem of Opitutus_sp_GAS368 (AuReMe/HoloInteract), a genome-scale metabolic model of Opitutus sp. GAS368. It holds 4 reactions and 2 genes.

reaction | equation | compartment | EC | gene rule | PMID
RXN-13037: octanoyl:GcvH transferase | an octanoyl-[acp] + [glycine cleavage system lipoyl-carrier protein]-L-lysine -> a [glycine-cleavage complex H protein] N6-octanoyl-L-lysine + a soluble [acyl-carrier protein] + H+ | cytosol | - | BLU29_RS02525 | -
RXN-14950: lipoyl synthase | 2 S-adenosyl-L-methionine + a [glycine-cleavage complex H protein] N6-octanoyl-L-lysine + 2 a sulfurated + 2 a reduced [2Fe-2S] ferredoxin -> a [glycine-cleavage complex H protein] N6-[(R)-lipoyl]-L-lysine + 2 L-methionine + 2 5'-deoxyadenosine + 2 an unsulfurated + 2 an oxidized [2Fe-2S] ferredoxin | cytosol | - | BLU29_RS02530 | -
RXN-14957: lipoyl synthase | 2 S-adenosyl-L-methionine + a [pyruvate dehydrogenase E2 protein] N6-octanoyl-L-lysine + 2 a sulfurated + 2 a reduced [2Fe-2S] ferredoxin -> a [pyruvate dehydrogenase E2 protein] N6-lipoyl-L-lysine + 2 L-methionine + 2 5'-deoxyadenosine + 2 an unsulfurated + 2 an oxidized [2Fe-2S] ferredoxin | cytosol | - | BLU29_RS02530 | -
RXN-14959: lipoyl synthase | 2 S-adenosyl-L-methionine + a [2-oxoglutarate-dehydrogenase E2 protein] N6-octanoyl-L-lysine + 2 a sulfurated + 2 a reduced [2Fe-2S] ferredoxin -> a [2-oxoglutarate dehydrogenase E2 protein] N6-lipoyl-L-lysine + 2 L-methionine + 2 5'-deoxyadenosine + 2 an unsulfurated + 2 an oxidized [2Fe-2S] ferredoxin | cytosol | - | BLU29_RS02530 | -